A KEGG organism pathway
Organism: Frigidibacter mobilis (Prokaryotes > Bacteria > Alphaproteobacteria > Frigidibacter) (part 1 of 8)
Derived from the reference map by orthology, which does not show that the pathway is active here.

Reaction sequence 1
1) Acetyl-[acyl-carrier protein] + Malonyl-[acyl-carrier protein] <=> Acetoacetyl-[acp]. Acetyl-[acyl-carrier protein] + Malonyl-[acyl-carrier protein] <=> Acetoacetyl-[acp] + CO2 + Acyl-carrier protein (R04355, EC 2.3.1.179, 2.3.1.41). Catalysed by 3-oxoacyl-[acyl-carrier-protein] synthase I: AKL17_0874; 3-oxoacyl-[acyl-carrier-protein] synthase II: AKL17_2447.
2) Acetoacetyl-[acp] <=> (3R)-3-Hydroxybutanoyl-[acyl-carrier protein]. (3R)-3-Hydroxybutanoyl-[acyl-carrier protein] + NADP+ <=> Acetoacetyl-[acp] + NADPH + H+ (R04533, EC 1.1.1.100). Catalysed by 3-oxoacyl-[acyl-carrier protein] reductase: AKL17_2210, AKL17_3789, AKL17_3819, AKL17_3877, AKL17_4458.
3) (3R)-3-Hydroxybutanoyl-[acyl-carrier protein] <=> But-2-enoyl-[acyl-carrier protein]. (3R)-3-Hydroxybutanoyl-[acyl-carrier protein] <=> But-2-enoyl-[acyl-carrier protein] + H2O (R04428, EC 4.2.1.59). Catalysed by 3-hydroxyacyl-[acyl-carrier protein] dehydratase / trans-2-decenoyl-[acyl-carrier protein] isomerase: AKL17_0875; 3-hydroxyacyl-[acyl-carrier-protein] dehydratase: AKL17_1929.
4) But-2-enoyl-[acyl-carrier protein] <=> Butyryl-[acp]. Butyryl-[acp] + NAD+ <=> But-2-enoyl-[acyl-carrier protein] + NADH + H+ (R04429, EC 1.3.1.9). Catalysed by enoyl-[acyl-carrier protein] reductase I: AKL17_0873, AKL17_1438, AKL17_2987. Alternatively: Butyryl-[acp] + NADP+ <=> But-2-enoyl-[acyl-carrier protein] + NADPH + H+ (R04430, EC 1.3.1.10). Catalysed by enoyl-[acyl-carrier protein] reductase I: AKL17_0873, AKL17_1438, AKL17_2987.
5) Butyryl-[acp] + Malonyl-[acyl-carrier protein] <=> 3-Oxohexanoyl-[acp]. Butyryl-[acp] + Malonyl-[acyl-carrier protein] <=> 3-Oxohexanoyl-[acp] + CO2 + Acyl-carrier protein (R04952, EC 2.3.1.179, 2.3.1.41). Catalysed by 3-oxoacyl-[acyl-carrier-protein] synthase I: AKL17_0874; 3-oxoacyl-[acyl-carrier-protein] synthase II: AKL17_2447.
6) 3-Oxohexanoyl-[acp] <=> (3R)-3-Hydroxyhexanoyl-[acyl-carrier protein]. (3R)-3-Hydroxyhexanoyl-[acyl-carrier protein] + NADP+ <=> 3-Oxohexanoyl-[acp] + NADPH + H+ (R04953, EC 1.1.1.100). Catalysed by 3-oxoacyl-[acyl-carrier protein] reductase: AKL17_2210, AKL17_3789, AKL17_3819, AKL17_3877, AKL17_4458.
7) (3R)-3-Hydroxyhexanoyl-[acyl-carrier protein] <=> trans-Hex-2-enoyl-[acp]. (3R)-3-Hydroxyhexanoyl-[acyl-carrier protein] <=> trans-Hex-2-enoyl-[acp] + H2O (R04954, EC 4.2.1.59). Catalysed by 3-hydroxyacyl-[acyl-carrier protein] dehydratase / trans-2-decenoyl-[acyl-carrier protein] isomerase: AKL17_0875; 3-hydroxyacyl-[acyl-carrier-protein] dehydratase: AKL17_1929.
8) trans-Hex-2-enoyl-[acp] <=> Hexanoyl-[acp]. Hexanoyl-[acp] + NAD+ <=> trans-Hex-2-enoyl-[acp] + NADH + H+ (R04955, EC 1.3.1.9). Catalysed by enoyl-[acyl-carrier protein] reductase I: AKL17_0873, AKL17_1438, AKL17_2987. Alternatively: Hexanoyl-[acp] + NADP+ <=> trans-Hex-2-enoyl-[acp] + NADPH + H+ (R04956, EC 1.3.1.10). Catalysed by enoyl-[acyl-carrier protein] reductase I: AKL17_0873, AKL17_1438, AKL17_2987.
9) Hexanoyl-[acp] + Malonyl-[acyl-carrier protein] <=> 3-Oxooctanoyl-[acp]. Hexanoyl-[acp] + Malonyl-[acyl-carrier protein] <=> 3-Oxooctanoyl-[acp] + CO2 + Acyl-carrier protein (R04957, EC 2.3.1.179, 2.3.1.41). Catalysed by 3-oxoacyl-[acyl-carrier-protein] synthase I: AKL17_0874; 3-oxoacyl-[acyl-carrier-protein] synthase II: AKL17_2447.
10) 3-Oxooctanoyl-[acp] <=> (3R)-3-Hydroxyoctanoyl-[acyl-carrier protein]. (3R)-3-Hydroxyoctanoyl-[acyl-carrier protein] + NADP+ <=> 3-Oxooctanoyl-[acp] + NADPH + H+ (R04536, EC 1.1.1.100). Catalysed by 3-oxoacyl-[acyl-carrier protein] reductase: AKL17_2210, AKL17_3789, AKL17_3819, AKL17_3877, AKL17_4458.
11) (3R)-3-Hydroxyoctanoyl-[acyl-carrier protein] <=> trans-Oct-2-enoyl-[acp]. (3R)-3-Hydroxyoctanoyl-[acyl-carrier protein] <=> trans-Oct-2-enoyl-[acp] + H2O (R04537, EC 4.2.1.59). Catalysed by 3-hydroxyacyl-[acyl-carrier protein] dehydratase / trans-2-decenoyl-[acyl-carrier protein] isomerase: AKL17_0875; 3-hydroxyacyl-[acyl-carrier-protein] dehydratase: AKL17_1929.
12) trans-Oct-2-enoyl-[acp] <=> Octanoyl-[acp]. Octanoyl-[acp] + NAD+ <=> trans-Oct-2-enoyl-[acp] + NADH + H+ (R04958, EC 1.3.1.9). Catalysed by enoyl-[acyl-carrier protein] reductase I: AKL17_0873, AKL17_1438, AKL17_2987. Alternatively: Octanoyl-[acp] + NADP+ <=> trans-Oct-2-enoyl-[acp] + NADPH + H+ (R04959, EC 1.3.1.10). Catalysed by enoyl-[acyl-carrier protein] reductase I: AKL17_0873, AKL17_1438, AKL17_2987.
13) Octanoyl-[acp] + Malonyl-[acyl-carrier protein] <=> 3-Oxodecanoyl-[acp]. Octanoyl-[acp] + Malonyl-[acyl-carrier protein] <=> 3-Oxodecanoyl-[acp] + CO2 + Acyl-carrier protein (R04960, EC 2.3.1.179, 2.3.1.41). Catalysed by 3-oxoacyl-[acyl-carrier-protein] synthase I: AKL17_0874; 3-oxoacyl-[acyl-carrier-protein] synthase II: AKL17_2447.
14) 3-Oxodecanoyl-[acp] <=> (3R)-3-Hydroxydecanoyl-[acyl-carrier protein]. (3R)-3-Hydroxydecanoyl-[acyl-carrier protein] + NADP+ <=> 3-Oxodecanoyl-[acp] + NADPH (R04534, EC 1.1.1.100). Catalysed by 3-oxoacyl-[acyl-carrier protein] reductase: AKL17_2210, AKL17_3789, AKL17_3819, AKL17_3877, AKL17_4458.
15) (3R)-3-Hydroxydecanoyl-[acyl-carrier protein] <=> trans-Dec-2-enoyl-[acp]. (3R)-3-Hydroxydecanoyl-[acyl-carrier protein] <=> trans-Dec-2-enoyl-[acp] + H2O (R04535, EC 4.2.1.59). Catalysed by 3-hydroxyacyl-[acyl-carrier protein] dehydratase / trans-2-decenoyl-[acyl-carrier protein] isomerase: AKL17_0875; 3-hydroxyacyl-[acyl-carrier-protein] dehydratase: AKL17_1929.
16) trans-Dec-2-enoyl-[acp] <=> Decanoyl-[acp]. Decanoyl-[acp] + NAD+ <=> trans-Dec-2-enoyl-[acp] + NADH + H+ (R04961, EC 1.3.1.9). Catalysed by enoyl-[acyl-carrier protein] reductase I: AKL17_0873, AKL17_1438, AKL17_2987. Alternatively: Decanoyl-[acp] + NADP+ <=> trans-Dec-2-enoyl-[acp] + NADPH + H+ (R04962, EC 1.3.1.10). Catalysed by enoyl-[acyl-carrier protein] reductase I: AKL17_0873, AKL17_1438, AKL17_2987.
17) Decanoyl-[acp] + Malonyl-[acyl-carrier protein] <=> 3-Oxododecanoyl-[acp]. Decanoyl-[acp] + Malonyl-[acyl-carrier protein] <=> 3-Oxododecanoyl-[acp] + CO2 + Acyl-carrier protein (R04963, EC 2.3.1.179, 2.3.1.41). Catalysed by 3-oxoacyl-[acyl-carrier-protein] synthase I: AKL17_0874; 3-oxoacyl-[acyl-carrier-protein] synthase II: AKL17_2447.
18) 3-Oxododecanoyl-[acp] <=> (3R)-3-Hydroxydodecanoyl-[acyl-carrier protein]. (3R)-3-Hydroxydodecanoyl-[acyl-carrier protein] + NADP+ <=> 3-Oxododecanoyl-[acp] + NADPH + H+ (R04964, EC 1.1.1.100). Catalysed by 3-oxoacyl-[acyl-carrier protein] reductase: AKL17_2210, AKL17_3789, AKL17_3819, AKL17_3877, AKL17_4458.
19) (3R)-3-Hydroxydodecanoyl-[acyl-carrier protein] <=> trans-Dodec-2-enoyl-[acp]. (3R)-3-Hydroxydodecanoyl-[acyl-carrier protein] <=> trans-Dodec-2-enoyl-[acp] + H2O (R04965, EC 4.2.1.59). Catalysed by 3-hydroxyacyl-[acyl-carrier protein] dehydratase / trans-2-decenoyl-[acyl-carrier protein] isomerase: AKL17_0875; 3-hydroxyacyl-[acyl-carrier-protein] dehydratase: AKL17_1929.
20) trans-Dodec-2-enoyl-[acp] <=> Dodecanoyl-[acyl-carrier protein]. Dodecanoyl-[acyl-carrier protein] + NAD+ <=> trans-Dodec-2-enoyl-[acp] + NADH + H+ (R04724, EC 1.3.1.9). Catalysed by enoyl-[acyl-carrier protein] reductase I: AKL17_0873, AKL17_1438, AKL17_2987. Alternatively: Dodecanoyl-[acyl-carrier protein] + NADP+ <=> trans-Dodec-2-enoyl-[acp] + NADPH + H+ (R04725, EC 1.3.1.10). Catalysed by enoyl-[acyl-carrier protein] reductase I: AKL17_0873, AKL17_1438, AKL17_2987.
21) Dodecanoyl-[acyl-carrier protein] + Malonyl-[acyl-carrier protein] <=> 3-Oxotetradecanoyl-[acp]. Dodecanoyl-[acyl-carrier protein] + Malonyl-[acyl-carrier protein] <=> 3-Oxotetradecanoyl-[acp] + CO2 + Acyl-carrier protein (R04726, EC 2.3.1.179, 2.3.1.41). Catalysed by 3-oxoacyl-[acyl-carrier-protein] synthase I: AKL17_0874; 3-oxoacyl-[acyl-carrier-protein] synthase II: AKL17_2447.
22) 3-Oxotetradecanoyl-[acp] <=> (3R)-3-Hydroxytetradecanoyl-[acyl-carrier protein]. (3R)-3-Hydroxytetradecanoyl-[acyl-carrier protein] + NADP+ <=> 3-Oxotetradecanoyl-[acp] + NADPH + H+ (R04566, EC 1.1.1.100). Catalysed by 3-oxoacyl-[acyl-carrier protein] reductase: AKL17_2210, AKL17_3789, AKL17_3819, AKL17_3877, AKL17_4458.
23) (3R)-3-Hydroxytetradecanoyl-[acyl-carrier protein] <=> trans-Tetradec-2-enoyl-[acp]. (3R)-3-Hydroxytetradecanoyl-[acyl-carrier protein] <=> trans-Tetradec-2-enoyl-[acp] + H2O (R04568, EC 4.2.1.59). Catalysed by 3-hydroxyacyl-[acyl-carrier protein] dehydratase / trans-2-decenoyl-[acyl-carrier protein] isomerase: AKL17_0875; 3-hydroxyacyl-[acyl-carrier-protein] dehydratase: AKL17_1929.
24) trans-Tetradec-2-enoyl-[acp] <=> Tetradecanoyl-[acp]. Tetradecanoyl-[acp] + NAD+ <=> trans-Tetradec-2-enoyl-[acp] + NADH + H+ (R04966, EC 1.3.1.9). Catalysed by enoyl-[acyl-carrier protein] reductase I: AKL17_0873, AKL17_1438, AKL17_2987. Alternatively: Tetradecanoyl-[acp] + NADP+ <=> trans-Tetradec-2-enoyl-[acp] + NADPH + H+ (R04967, EC 1.3.1.10). Catalysed by enoyl-[acyl-carrier protein] reductase I: AKL17_0873, AKL17_1438, AKL17_2987.
25) Tetradecanoyl-[acp] + Malonyl-[acyl-carrier protein] <=> 3-Oxohexadecanoyl-[acp]. Tetradecanoyl-[acp] + Malonyl-[acyl-carrier protein] <=> 3-Oxohexadecanoyl-[acp] + CO2 + Acyl-carrier protein (R04968, EC 2.3.1.179, 2.3.1.41). Catalysed by 3-oxoacyl-[acyl-carrier-protein] synthase I: AKL17_0874; 3-oxoacyl-[acyl-carrier-protein] synthase II: AKL17_2447.
26) 3-Oxohexadecanoyl-[acp] <=> (3R)-3-Hydroxypalmitoyl-[acyl-carrier protein]. (3R)-3-Hydroxypalmitoyl-[acyl-carrier protein] + NADP+ <=> 3-Oxohexadecanoyl-[acp] + NADPH + H+ (R04543, EC 1.1.1.100). Catalysed by 3-oxoacyl-[acyl-carrier protein] reductase: AKL17_2210, AKL17_3789, AKL17_3819, AKL17_3877, AKL17_4458.
27) (3R)-3-Hydroxypalmitoyl-[acyl-carrier protein] <=> trans-Hexadec-2-enoyl-[acp]. (3R)-3-Hydroxypalmitoyl-[acyl-carrier protein] <=> trans-Hexadec-2-enoyl-[acp] + H2O (R04544, EC 4.2.1.59). Catalysed by 3-hydroxyacyl-[acyl-carrier protein] dehydratase / trans-2-decenoyl-[acyl-carrier protein] isomerase: AKL17_0875; 3-hydroxyacyl-[acyl-carrier-protein] dehydratase: AKL17_1929.
28) trans-Hexadec-2-enoyl-[acp] <=> Hexadecanoyl-[acp]. Hexadecanoyl-[acp] + NAD+ <=> trans-Hexadec-2-enoyl-[acp] + NADH + H+ (R04969, EC 1.3.1.9). Catalysed by enoyl-[acyl-carrier protein] reductase I: AKL17_0873, AKL17_1438, AKL17_2987. Alternatively: Hexadecanoyl-[acp] + NADP+ <=> trans-Hexadec-2-enoyl-[acp] + NADPH + H+ (R04970, EC 1.3.1.10). Catalysed by enoyl-[acyl-carrier protein] reductase I: AKL17_0873, AKL17_1438, AKL17_2987.

Reaction sequence 2 (genes listed for only part of it)
1) Palmitoyl-CoA <=> trans-Hexadec-2-enoyl-CoA. Palmitoyl-CoA + FAD <=> trans-Hexadec-2-enoyl-CoA + FADH2 (R01279, EC 1.3.8.7, 1.3.8.8). Catalysed by acyl-CoA dehydrogenase: AKL17_1610, AKL17_3092, AKL17_3p0023, AKL17_3p0168, AKL17_4333, AKL17_4340, AKL17_4402, AKL17_4420, AKL17_4451; long-chain-acyl-CoA dehydrogenase: AKL17_1263.
2) trans-Hexadec-2-enoyl-CoA <=> (S)-3-Hydroxyhexadecanoyl-CoA. (S)-3-Hydroxyhexadecanoyl-CoA <=> trans-Hexadec-2-enoyl-CoA + H2O (R04738, EC 4.2.1.17). Catalysed by 3-hydroxyacyl-CoA dehydrogenase / enoyl-CoA hydratase / 3-hydroxybutyryl-CoA epimerase: AKL17_3430.
3) (S)-3-Hydroxyhexadecanoyl-CoA <=> 3-Oxopalmitoyl-CoA. (S)-3-Hydroxyhexadecanoyl-CoA + NAD+ <=> 3-Oxopalmitoyl-CoA + NADH + H+ (R04737, EC 1.1.1.35). Catalysed by 3-hydroxyacyl-CoA dehydrogenase / enoyl-CoA hydratase / 3-hydroxybutyryl-CoA epimerase: AKL17_3430; 3-hydroxyacyl-CoA dehydrogenase: AKL17_1748, AKL17_3095, AKL17_3817.
4) 3-Oxopalmitoyl-CoA <=> Tetradecanoyl-CoA + Acetyl-CoA. Reaction R03991. No gene is listed for this step.
5) Tetradecanoyl-CoA <=> trans-Tetradec-2-enoyl-CoA. Tetradecanoyl-CoA + FAD <=> trans-Tetradec-2-enoyl-CoA + FADH2 (R03990, EC 1.3.8.7, 1.3.8.8). Catalysed by acyl-CoA dehydrogenase: AKL17_1610, AKL17_3092, AKL17_3p0023, AKL17_3p0168, AKL17_4333, AKL17_4340, AKL17_4402, AKL17_4420, AKL17_4451; long-chain-acyl-CoA dehydrogenase: AKL17_1263.
6) trans-Tetradec-2-enoyl-CoA <=> (S)-3-Hydroxytetradecanoyl-CoA. (S)-3-Hydroxytetradecanoyl-CoA <=> trans-Tetradec-2-enoyl-CoA + H2O (R04740, EC 4.2.1.17). Catalysed by 3-hydroxyacyl-CoA dehydrogenase / enoyl-CoA hydratase / 3-hydroxybutyryl-CoA epimerase: AKL17_3430.
7) (S)-3-Hydroxytetradecanoyl-CoA <=> 3-Oxotetradecanoyl-CoA. (S)-3-Hydroxytetradecanoyl-CoA + NAD+ <=> 3-Oxotetradecanoyl-CoA + NADH (R04739, EC 1.1.1.35). Catalysed by 3-hydroxyacyl-CoA dehydrogenase / enoyl-CoA hydratase / 3-hydroxybutyryl-CoA epimerase: AKL17_3430; 3-hydroxyacyl-CoA dehydrogenase: AKL17_1748, AKL17_3095, AKL17_3817.
8) 3-Oxotetradecanoyl-CoA <=> Lauroyl-CoA + Acetyl-CoA. Reaction R03858. No gene is listed for this step.
9) Lauroyl-CoA <=> 2-trans-Dodecenoyl-CoA. Lauroyl-CoA + FAD <=> 2-trans-Dodecenoyl-CoA + FADH2 (R03857, EC 1.3.8.7, 1.3.8.8). Catalysed by acyl-CoA dehydrogenase: AKL17_1610, AKL17_3092, AKL17_3p0023, AKL17_3p0168, AKL17_4333, AKL17_4340, AKL17_4402, AKL17_4420, AKL17_4451; long-chain-acyl-CoA dehydrogenase: AKL17_1263.
10) 2-trans-Dodecenoyl-CoA <=> (S)-3-Hydroxydodecanoyl-CoA. (S)-3-Hydroxydodecanoyl-CoA <=> 2-trans-Dodecenoyl-CoA + H2O (R04170, EC 4.2.1.17). Catalysed by 3-hydroxyacyl-CoA dehydrogenase / enoyl-CoA hydratase / 3-hydroxybutyryl-CoA epimerase: AKL17_3430.
11) (S)-3-Hydroxydodecanoyl-CoA <=> 3-Oxododecanoyl-CoA. (S)-3-Hydroxydodecanoyl-CoA + NAD+ <=> 3-Oxododecanoyl-CoA + NADH + H+ (R04741, EC 1.1.1.35). Catalysed by 3-hydroxyacyl-CoA dehydrogenase / enoyl-CoA hydratase / 3-hydroxybutyryl-CoA epimerase: AKL17_3430; 3-hydroxyacyl-CoA dehydrogenase: AKL17_1748, AKL17_3095, AKL17_3817.
12) 3-Oxododecanoyl-CoA <=> Decanoyl-CoA + Acetyl-CoA. Reaction R04742. No gene is listed for this step.
13) Decanoyl-CoA <=> trans-Dec-2-enoyl-CoA. Decanoyl-CoA + FAD <=> trans-Dec-2-enoyl-CoA + FADH2 (R04754, EC 1.3.8.7, 1.3.8.8). Catalysed by acyl-CoA dehydrogenase: AKL17_1610, AKL17_3092, AKL17_3p0023, AKL17_3p0168, AKL17_4333, AKL17_4340, AKL17_4402, AKL17_4420, AKL17_4451; long-chain-acyl-CoA dehydrogenase: AKL17_1263.
14) trans-Dec-2-enoyl-CoA <=> (S)-Hydroxydecanoyl-CoA. (S)-Hydroxydecanoyl-CoA <=> trans-Dec-2-enoyl-CoA + H2O (R04744, EC 4.2.1.17). Catalysed by 3-hydroxyacyl-CoA dehydrogenase / enoyl-CoA hydratase / 3-hydroxybutyryl-CoA epimerase: AKL17_3430.
15) (S)-Hydroxydecanoyl-CoA <=> 3-Oxodecanoyl-CoA. (S)-Hydroxydecanoyl-CoA + NAD+ <=> 3-Oxodecanoyl-CoA + NADH + H+ (R04743, EC 1.1.1.35). Catalysed by 3-hydroxyacyl-CoA dehydrogenase: AKL17_1748, AKL17_3095, AKL17_3817.
16) 3-Oxodecanoyl-CoA <=> Octanoyl-CoA + Acetyl-CoA. Reaction R03778. No gene is listed for this step.
17) Octanoyl-CoA <=> trans-Oct-2-enoyl-CoA. Octanoyl-CoA + FAD <=> trans-Oct-2-enoyl-CoA + FADH2 (R03777, EC 1.3.8.7, 1.3.8.8). Catalysed by acyl-CoA dehydrogenase: AKL17_1610, AKL17_3092, AKL17_3p0023, AKL17_3p0168, AKL17_4333, AKL17_4340, AKL17_4402, AKL17_4420, AKL17_4451; long-chain-acyl-CoA dehydrogenase: AKL17_1263.
18) trans-Oct-2-enoyl-CoA <=> (S)-3-Hydroxyoctanoyl-CoA. (S)-3-Hydroxyoctanoyl-CoA <=> trans-Oct-2-enoyl-CoA + H2O (R04746, EC 4.2.1.17). Catalysed by 3-hydroxyacyl-CoA dehydrogenase / enoyl-CoA hydratase / 3-hydroxybutyryl-CoA epimerase: AKL17_3430.
19) (S)-3-Hydroxyoctanoyl-CoA <=> 3-Oxooctanoyl-CoA. (S)-3-Hydroxyoctanoyl-CoA + NAD+ <=> 3-Oxooctanoyl-CoA + NADH + H+ (R04745, EC 1.1.1.35). Catalysed by 3-hydroxyacyl-CoA dehydrogenase / enoyl-CoA hydratase / 3-hydroxybutyryl-CoA epimerase: AKL17_3430; 3-hydroxyacyl-CoA dehydrogenase: AKL17_1748, AKL17_3095, AKL17_3817.
20) 3-Oxooctanoyl-CoA <=> Hexanoyl-CoA + Acetyl-CoA. Reaction R04747. No gene is listed for this step.
21) Hexanoyl-CoA <=> trans-Hex-2-enoyl-CoA. Hexanoyl-CoA + FAD <=> trans-Hex-2-enoyl-CoA + FADH2 (R04751, EC 1.3.8.7, 1.3.8.8). Catalysed by acyl-CoA dehydrogenase: AKL17_1610, AKL17_3092, AKL17_3p0023, AKL17_3p0168, AKL17_4333, AKL17_4340, AKL17_4402, AKL17_4420, AKL17_4451; long-chain-acyl-CoA dehydrogenase: AKL17_1263.
22) trans-Hex-2-enoyl-CoA <=> (S)-Hydroxyhexanoyl-CoA. (S)-Hydroxyhexanoyl-CoA <=> trans-Hex-2-enoyl-CoA + H2O (R04749, EC 4.2.1.17). Catalysed by 3-hydroxyacyl-CoA dehydrogenase / enoyl-CoA hydratase / 3-hydroxybutyryl-CoA epimerase: AKL17_3430.
23) (S)-Hydroxyhexanoyl-CoA <=> 3-Oxohexanoyl-CoA. (S)-Hydroxyhexanoyl-CoA + NAD+ <=> 3-Oxohexanoyl-CoA + NADH + H+ (R04748, EC 1.1.1.35). Catalysed by 3-hydroxyacyl-CoA dehydrogenase / enoyl-CoA hydratase / 3-hydroxybutyryl-CoA epimerase: AKL17_3430; 3-hydroxyacyl-CoA dehydrogenase: AKL17_1748, AKL17_3095, AKL17_3817.
24) 3-Oxohexanoyl-CoA <=> Butanoyl-CoA + Acetyl-CoA. Acetyl-CoA + Butanoyl-CoA <=> CoA + 3-Oxohexanoyl-CoA (R01177, EC 2.3.1.9). Catalysed by acetyl-CoA C-acetyltransferase: AKL17_0126, AKL17_0161, AKL17_3096, AKL17_3427, AKL17_3p0178, AKL17_4662.
25) Butanoyl-CoA <=> Crotonoyl-CoA. Butanoyl-CoA + FAD <=> FADH2 + Crotonoyl-CoA (R01175, EC 1.3.8.7). Catalysed by acyl-CoA dehydrogenase: AKL17_1610, AKL17_3092, AKL17_3p0023, AKL17_3p0168, AKL17_4333, AKL17_4340, AKL17_4402, AKL17_4420, AKL17_4451.
26) Crotonoyl-CoA <=> (S)-3-Hydroxybutanoyl-CoA. (S)-3-Hydroxybutanoyl-CoA <=> Crotonoyl-CoA + H2O (R03026, EC 4.2.1.150, 4.2.1.17). Catalysed by short-chain-enoyl-CoA hydratase: AKL17_0807; 3-hydroxyacyl-CoA dehydrogenase / enoyl-CoA hydratase / 3-hydroxybutyryl-CoA epimerase: AKL17_3430.
27) (S)-3-Hydroxybutanoyl-CoA <=> Acetoacetyl-CoA. (S)-3-Hydroxybutanoyl-CoA + NAD+ <=> Acetoacetyl-CoA + NADH + H+ (R01975, EC 1.1.1.35). Catalysed by 3-hydroxyacyl-CoA dehydrogenase / enoyl-CoA hydratase / 3-hydroxybutyryl-CoA epimerase: AKL17_3430; 3-hydroxyacyl-CoA dehydrogenase: AKL17_1748, AKL17_3095, AKL17_3817.
28) Acetoacetyl-CoA <=> Acetyl-CoA. 2 Acetyl-CoA <=> CoA + Acetoacetyl-CoA (R00238, EC 2.3.1.9). Catalysed by acetyl-CoA C-acetyltransferase: AKL17_0126, AKL17_0161, AKL17_3096, AKL17_3427, AKL17_3p0178, AKL17_4662.

Reaction sequence 3
1) Acetyl-CoA <=> Acetoacetyl-CoA. Reaction R00238 (AKL17_0126, AKL17_0161, AKL17_3096, AKL17_3427, AKL17_3p0178, AKL17_4662), as in step 28 of reaction sequence 2.
2) Acetoacetyl-CoA <=> (R)-3-Hydroxybutanoyl-CoA. (R)-3-Hydroxybutanoyl-CoA + NADP+ <=> Acetoacetyl-CoA + NADPH + H+ (R01977, EC 1.1.1.36). Catalysed by acetoacetyl-CoA reductase: AKL17_0160.
3) (R)-3-Hydroxybutanoyl-CoA <=> Crotonoyl-CoA. (R)-3-Hydroxybutanoyl-CoA <=> Crotonoyl-CoA + H2O (R03027, EC 4.2.1.55). Catalysed by 3-hydroxybutyryl-CoA dehydratase: AKL17_0943.
4) Crotonoyl-CoA <=> (2S)-Ethylmalonyl-CoA. (2S)-Ethylmalonyl-CoA + NADP+ <=> Crotonoyl-CoA + CO2 + NADPH + H+ (R09291, EC 1.3.1.85). Catalysed by crotonyl-CoA carboxylase/reductase: AKL17_0912.
5) (2S)-Ethylmalonyl-CoA <=> (2R)-Ethylmalonyl-CoA (R09979, EC 5.1.99.1). Catalysed by methylmalonyl-CoA/ethylmalonyl-CoA epimerase: AKL17_1163.
6) (2R)-Ethylmalonyl-CoA <=> (2S)-Methylsuccinyl-CoA (R09292, EC 5.4.99.63). Catalysed by ethylmalonyl-CoA mutase: AKL17_0910.
7) (2S)-Methylsuccinyl-CoA <=> 2-Methylfumaryl-CoA. (2S)-Methylsuccinyl-CoA + Electron-transferring flavoprotein <=> 2-Methylfumaryl-CoA + Reduced electron-transferring flavoprotein (R09293, EC 1.3.8.12). Catalysed by (2S)-methylsuccinyl-CoA dehydrogenase: AKL17_0387.
8) 2-Methylfumaryl-CoA <=> L-erythro-3-Methylmalyl-CoA. L-erythro-3-Methylmalyl-CoA <=> 2-Methylfumaryl-CoA + H2O (R05076, EC 4.2.1.148). Catalysed by 2-methylfumaryl-CoA hydratase: AKL17_3640.
9) L-erythro-3-Methylmalyl-CoA <=> Propanoyl-CoA + Glyoxylate. Propanoyl-CoA + Glyoxylate <=> L-erythro-3-Methylmalyl-CoA (R00934, EC 4.1.3.24). Catalysed by malyl-CoA/(S)-citramalyl-CoA lyase: AKL17_3598.
10) Glyoxylate <=> L-Malyl-CoA. L-Malyl-CoA <=> Acetyl-CoA + Glyoxylate (R00473, EC 4.1.3.24). Catalysed by malyl-CoA/(S)-citramalyl-CoA lyase: AKL17_3598.
11) L-Malyl-CoA <=> (S)-Malate. L-Malyl-CoA + H2O <=> (S)-Malate + CoA (R10612, EC 3.1.2.30). Catalysed by (3S)-malyl-CoA thioesterase: AKL17_3637.
12) From the product of step 9: Propanoyl-CoA <=> (S)-Methylmalonyl-CoA. ATP + Propanoyl-CoA + HCO3- <=> ADP + Orthophosphate + (S)-Methylmalonyl-CoA (R01859, EC 6.4.1.3). Catalysed by propionyl-CoA carboxylase alpha subunit: AKL17_2393; propionyl-CoA carboxylase beta subunit: AKL17_2399; acetyl-CoA/propionyl-CoA/long-chain acyl-CoA carboxylase, biotin carboxylase, biotin carboxyl carrier protein: AKL17_4463.
13) (S)-Methylmalonyl-CoA <=> (R)-Methylmalonyl-CoA. (R)-Methylmalonyl-CoA <=> (S)-Methylmalonyl-CoA (R02765, EC 5.1.99.1). Catalysed by methylmalonyl-CoA/ethylmalonyl-CoA epimerase: AKL17_1163.
14) (R)-Methylmalonyl-CoA <=> Succinyl-CoA (R00833, EC 5.4.99.2). Catalysed by methylmalonyl-CoA mutase: AKL17_2390.

Reaction sequence 4
1) CO2 + D-Ribulose 1,5-bisphosphate <=> 3-Phospho-D-glycerate. D-Ribulose 1,5-bisphosphate + CO2 + H2O <=> 2 3-Phospho-D-glycerate (R00024, EC 4.1.1.39). Catalysed by ribulose-bisphosphate carboxylase large chain: AKL17_0212; ribulose-bisphosphate carboxylase small chain: AKL17_0211.
2) 3-Phospho-D-glycerate <=> 3-Phospho-D-glyceroyl phosphate. ATP + 3-Phospho-D-glycerate <=> ADP + 3-Phospho-D-glyceroyl phosphate (R01512, EC 2.7.2.3). Catalysed by phosphoglycerate kinase: AKL17_1686.
3) 3-Phospho-D-glyceroyl phosphate <=> D-Glyceraldehyde 3-phosphate. D-Glyceraldehyde 3-phosphate + Orthophosphate + NAD+ <=> 3-Phospho-D-glyceroyl phosphate + NADH + H+ (R01061, EC 1.2.1.12). Catalysed by glyceraldehyde 3-phosphate dehydrogenase (phosphorylating): AKL17_0214, AKL17_1790, AKL17_1792.
4) D-Glyceraldehyde 3-phosphate <=> Glycerone phosphate (R01015, EC 5.3.1.1). Catalysed by triosephosphate isomerase (TIM): AKL17_1764.
5) D-Glyceraldehyde 3-phosphate + Glycerone phosphate <=> D-Fructose 1,6-bisphosphate. D-Fructose 1,6-bisphosphate <=> Glycerone phosphate + D-Glyceraldehyde 3-phosphate (R01068, EC 4.1.2.13). Catalysed by fructose-bisphosphate aldolase, class II: AKL17_0213; fructose-bisphosphate aldolase, class I: AKL17_2654.
6) D-Fructose 1,6-bisphosphate <=> D-Fructose 6-phosphate. D-Fructose 1,6-bisphosphate + H2O <=> D-Fructose 6-phosphate + Orthophosphate (R00762, EC 3.1.3.11). Catalysed by fructose-1,6-bisphosphatase I: AKL17_0217; fructose-1,6-bisphosphatase II / sedoheptulose-1,7-bisphosphatase: AKL17_2753.
7) D-Fructose 6-phosphate + D-Glyceraldehyde 3-phosphate <=> D-Erythrose 4-phosphate + D-Xylulose 5-phosphate (R01067, EC 2.2.1.1). Catalysed by transketolase: AKL17_0215, AKL17_1729.
8) D-Erythrose 4-phosphate + Glycerone phosphate <=> Sedoheptulose 1,7-bisphosphate. Sedoheptulose 1,7-bisphosphate <=> Glycerone phosphate + D-Erythrose 4-phosphate (R01829, EC 4.1.2.13). Catalysed by fructose-bisphosphate aldolase, class II: AKL17_0213; fructose-bisphosphate aldolase, class I: AKL17_2654.
9) From the product of step 7: D-Erythrose 4-phosphate + D-Fructose 6-phosphate <=> Sedoheptulose 7-phosphate + D-Glyceraldehyde 3-phosphate. Sedoheptulose 7-phosphate + D-Glyceraldehyde 3-phosphate <=> D-Erythrose 4-phosphate + D-Fructose 6-phosphate (R08575, EC 2.2.1.2). Catalysed by transaldolase: AKL17_0322, AKL17_2140.
10) From the product of step 8: Sedoheptulose 1,7-bisphosphate <=> Sedoheptulose 7-phosphate. Sedoheptulose 1,7-bisphosphate + H2O <=> Sedoheptulose 7-phosphate + Orthophosphate (R01845, EC 3.1.3.11, 3.1.3.37). Catalysed by fructose-1,6-bisphosphatase II / sedoheptulose-1,7-bisphosphatase: AKL17_2753.
11) Sedoheptulose 7-phosphate + D-Glyceraldehyde 3-phosphate <=> D-Ribose 5-phosphate + D-Xylulose 5-phosphate (R01641, EC 2.2.1.1). Catalysed by transketolase: AKL17_0215, AKL17_1729.
12) D-Ribose 5-phosphate <=> D-Ribulose 5-phosphate (R01056, EC 5.3.1.6). Catalysed by ribose 5-phosphate isomerase A: AKL17_2738.
13) From the product of step 11: D-Xylulose 5-phosphate <=> D-Ribulose 5-phosphate. D-Ribulose 5-phosphate <=> D-Xylulose 5-phosphate (R01529, EC 5.1.3.1). Catalysed by ribulose-phosphate 3-epimerase: AKL17_0209, AKL17_1916.
14) D-Ribulose 5-phosphate <=> D-Ribulose 1,5-bisphosphate. ATP + D-Ribulose 5-phosphate <=> ADP + D-Ribulose 1,5-bisphosphate (R01523, EC 2.7.1.19). Catalysed by phosphoribulokinase: AKL17_0216.

Reaction sequence 5
1) Acetyl-CoA + Oxaloacetate <=> Citrate. Citrate + CoA <=> Acetyl-CoA + H2O + Oxaloacetate (R00351, EC 2.3.3.1). Catalysed by citrate synthase: AKL17_1969, AKL17_4339.
2) Citrate <=> Isocitrate. Citrate <=> cis-Aconitate + H2O (R01325, EC 4.2.1.3). Catalysed by aconitate hydratase: AKL17_1681. Then: Isocitrate <=> cis-Aconitate + H2O (R01900, EC 4.2.1.3). Catalysed by aconitate hydratase: AKL17_1681. Alternatively: Citrate <=> Isocitrate (R01324, EC 4.2.1.3). Catalysed by aconitate hydratase: AKL17_1681.
3) Isocitrate <=> 2-Oxoglutarate. Isocitrate + NADP+ <=> Oxalosuccinate + NADPH + H+ (R01899, EC 1.1.1.42). Catalysed by isocitrate dehydrogenase: AKL17_1403. Then: Oxalosuccinate <=> 2-Oxoglutarate + CO2 (R00268, EC 1.1.1.42). Catalysed by isocitrate dehydrogenase: AKL17_1403. Alternatively: Isocitrate + NADP+ <=> 2-Oxoglutarate + CO2 + NADPH + H+ (R00267, EC 1.1.1.42). Catalysed by isocitrate dehydrogenase: AKL17_1403.
4) 2-Oxoglutarate + Enzyme N6-(lipoyl)lysine => [Dihydrolipoyllysine-residue succinyltransferase] S-succinyldihydrolipoyllysine. 2-Oxoglutarate + Thiamin diphosphate <=> 3-Carboxy-1-hydroxypropyl-ThPP + CO2 (R00621, EC 1.2.4.2). Catalysed by 2-oxoglutarate dehydrogenase E1 component: AKL17_3630. Then: 3-Carboxy-1-hydroxypropyl-ThPP + Enzyme N6-(lipoyl)lysine <=> [Dihydrolipoyllysine-residue succinyltransferase] S-succinyldihydrolipoyllysine + Thiamin diphosphate (R03316, EC 1.2.4.2). Catalysed by 2-oxoglutarate dehydrogenase E1 component: AKL17_3630. Alternatively: 2-Oxoglutarate + Enzyme N6-(lipoyl)lysine <=> [Dihydrolipoyllysine-residue succinyltransferase] S-succinyldihydrolipoyllysine + CO2 (R01700, EC 1.2.4.2). Catalysed by 2-oxoglutarate dehydrogenase E1 component: AKL17_3630.
5) [Dihydrolipoyllysine-residue succinyltransferase] S-succinyldihydrolipoyllysine => Succinyl-CoA + Enzyme N6-(dihydrolipoyl)lysine. Succinyl-CoA + Enzyme N6-(dihydrolipoyl)lysine <=> CoA + [Dihydrolipoyllysine-residue succinyltransferase] S-succinyldihydrolipoyllysine (R02570, EC 2.3.1.61). Catalysed by 2-oxoglutarate dehydrogenase E2 component (dihydrolipoamide succinyltransferase): AKL17_3629.
6) Enzyme N6-(dihydrolipoyl)lysine <=> Enzyme N6-(lipoyl)lysine. Enzyme N6-(dihydrolipoyl)lysine + NAD+ <=> Enzyme N6-(lipoyl)lysine + NADH + H+ (R07618, EC 1.8.1.4). Catalysed by dihydrolipoyl dehydrogenase: AKL17_2795, AKL17_3626.
7) Succinyl-CoA <=> Succinate. ATP + Succinate + CoA <=> ADP + Orthophosphate + Succinyl-CoA (R00405, EC 6.2.1.5). Catalysed by succinyl-CoA synthetase alpha subunit: AKL17_3631; succinyl-CoA synthetase beta subunit: AKL17_3632.
8) Succinate <=> Fumarate. Quinone + Succinate <=> Hydroquinone + Fumarate (R02164, EC 1.3.5.1). Catalysed by succinate dehydrogenase flavoprotein subunit: AKL17_3644; succinate dehydrogenase iron-sulfur subunit: AKL17_3646; succinate dehydrogenase cytochrome b subunit: AKL17_3642; succinate dehydrogenase membrane anchor subunit: AKL17_3643.
9) Fumarate <=> (S)-Malate. (S)-Malate <=> Fumarate + H2O (R01082, EC 4.2.1.2). Catalysed by fumarate hydratase, class II: AKL17_1862.
10) (S)-Malate <=> Oxaloacetate. (S)-Malate + NAD+ <=> Oxaloacetate + NADH + H+ (R00342, EC 1.1.1.37). Catalysed by malate dehydrogenase: AKL17_3634.

Reaction sequence 6
1) Pyruvate <=> (S)-2-Acetolactate. (S)-2-Acetolactate + CO2 <=> 2 Pyruvate (R00226, EC 2.2.1.6). Catalysed by acetolactate synthase I/II/III large subunit: AKL17_2111, AKL17_4791; acetolactate synthase I/III small subunit: AKL17_2113.
2) (S)-2-Acetolactate <=> 3-Hydroxy-3-methyl-2-oxobutanoic acid (R05071, EC 1.1.1.86). Catalysed by ketol-acid reductoisomerase: AKL17_2698.
3) 3-Hydroxy-3-methyl-2-oxobutanoic acid => (R)-2,3-Dihydroxy-3-methylbutanoate. (R)-2,3-Dihydroxy-3-methylbutanoate + NADP+ <=> 3-Hydroxy-3-methyl-2-oxobutanoic acid + NADPH + H+ (R04440, EC 1.1.1.86). Catalysed by ketol-acid reductoisomerase: AKL17_2698.
  Alternative to steps 2-3: (S)-2-Acetolactate => (R)-2,3-Dihydroxy-3-methylbutanoate. (R)-2,3-Dihydroxy-3-methylbutanoate + NADP+ <=> (S)-2-Acetolactate + NADPH + H+ (R04439, EC 1.1.1.86). Catalysed by ketol-acid reductoisomerase: AKL17_2698.
4) (R)-2,3-Dihydroxy-3-methylbutanoate <=> 3-Methyl-2-oxobutanoic acid. (R)-2,3-Dihydroxy-3-methylbutanoate <=> 3-Methyl-2-oxobutanoic acid + H2O (R04441, EC 4.2.1.9). Catalysed by dihydroxy-acid dehydratase: AKL17_4707.
5) 3-Methyl-2-oxobutanoic acid <=> L-Valine. L-Valine + 2-Oxoglutarate <=> 3-Methyl-2-oxobutanoic acid + L-Glutamate (R01214, EC 2.6.1.42). Catalysed by branched-chain amino acid aminotransferase: AKL17_0601, AKL17_4279, AKL17_4553.
6) New starting compound: 2-Oxobutanoate <=> (S)-2-Aceto-2-hydroxybutanoate. Pyruvate + 2-Oxobutanoate <=> (S)-2-Aceto-2-hydroxybutanoate + CO2 (R08648, EC 2.2.1.6). Catalysed by acetolactate synthase I/II/III large subunit: AKL17_2111, AKL17_4791; acetolactate synthase I/III small subunit: AKL17_2113.
7) (S)-2-Aceto-2-hydroxybutanoate <=> (R)-3-Hydroxy-3-methyl-2-oxopentanoate (R05069, EC 1.1.1.86). Catalysed by ketol-acid reductoisomerase: AKL17_2698.
8) (R)-3-Hydroxy-3-methyl-2-oxopentanoate => (R)-2,3-Dihydroxy-3-methylpentanoate. (R)-2,3-Dihydroxy-3-methylpentanoate + NADP+ <=> (R)-3-Hydroxy-3-methyl-2-oxopentanoate + NADPH + H+ (R05068, EC 1.1.1.86). Catalysed by ketol-acid reductoisomerase: AKL17_2698.
9) (R)-2,3-Dihydroxy-3-methylpentanoate <=> (S)-3-Methyl-2-oxopentanoic acid. (R)-2,3-Dihydroxy-3-methylpentanoate <=> (S)-3-Methyl-2-oxopentanoic acid + H2O (R05070, EC 4.2.1.9). Catalysed by dihydroxy-acid dehydratase: AKL17_4707.
10) (S)-3-Methyl-2-oxopentanoic acid <=> L-Isoleucine. L-Isoleucine + 2-Oxoglutarate <=> (S)-3-Methyl-2-oxopentanoic acid + L-Glutamate (R02199, EC 2.6.1.42). Catalysed by branched-chain amino acid aminotransferase: AKL17_0601, AKL17_4279, AKL17_4553.

Name of this pathway: Metabolic pathways - Frigidibacter mobilis
KEGG pathway daa01100
Class: Pathway map
